Sulfur metabolism in Prochlorococcus marinus subsp. pastoris str. CCMP1986
Subsystem of Model Exported from COBRA Toolbox (wosnat/Prochlorococcus_Model), a genome-scale metabolic model of Prochlorococcus marinus subsp. pastoris str. CCMP1986. It holds 6 reactions and 9 genes.

- ATP + Sulfate → Diphosphate + Adenylyl sulfate in the cytoplasm. ATP:sulfate adenylyltransferase, encoded by COBRAProtein91 [PMM0227].
- ATP + Adenylyl sulfate → ADP + 3-Phosphoadenylyl sulfate in the cytoplasm. ATP:adenylylsulfate 3-phosphotransferase, encoded by COBRAProtein60 [PMM0166].
- H2O + 3-Phosphoadenylyl sulfate → Orthophosphate + Adenylyl sulfate in the cytoplasm. 3-Phospho-5-adenylyl sulfate 3-phosphohydrolase, encoded by COBRAProtein30 [PMM0096] and COBRAProtein326 [PMM0899] and COBRAProtein409 [PMM1192].
- 3-Phosphoadenylyl sulfate + Thioredoxin → Adenosine 3_5-bisphosphate + Sulfite + Thioredoxin disulfide in the cytoplasm. adenosine 3,5-bisphosphate,sulfite:oxidized-thioredoxin oxidoreductase, encoded by COBRAProtein26 [PMM0081].
- 8 H+ + Sulfite + 6 Reduced ferredoxin → 3 H2O + 6 Oxidized ferredoxin + Hydrogen sulfide in the cytoplasm. Hydrogen-sulfide:ferredoxin oxidoreductase, encoded by COBRAProtein276 [PMM0758].
- Succinate + L-Cystathionine → L-Cysteine + O-Succinyl-L-homoserine in the cytoplasm. cystathionine gamma-synthase, encoded by COBRAProtein159 [PMM0408] and COBRAProtein160 [PMM0409].

Genes: COBRAProtein30, COBRAProtein326, COBRAProtein409, COBRAProtein60, COBRAProtein91, COBRAProtein276, COBRAProtein26, COBRAProtein159, COBRAProtein160